Arginine and proline metabolism in Bacillus subtilis subsp. subtilis str. 168
Subsystem of SvH2_transposed_filled_constrained (YahyaFarooqi/AntiGEM), a genome-scale metabolic model of Bacillus subtilis subsp. subtilis str. 168. It holds 10 reactions and 15 genes.
The model file names no subsystems; reactions are grouped by the subsystem or pathway that their identifiers have in BiGG, VMH, KEGG or MetaCyc, so a group may be only a fragment of its pathway.

1. Acetylglutamate kinase (ACGK), EC 2.7.2.8
   N-Acetyl-L-glutamate + ATP => N-Acetyl-L-glutamyl 5-phosphate + ADP  (cytosol)
   Genes: argB [BSU11210]

2. N-acetyl-g-glutamyl-phosphate reductase (AGPR), EC 1.2.1.38
   N-Acetyl-L-glutamyl 5-phosphate + H+ + NADPH => N-Acetyl-L-glutamate 5-semialdehyde + NADP+ + Phosphate  (cytosol)
   Genes: argC [BSU11190]

3. Acetylornithine transaminase (ACOTA), EC 2.6.1.11
   N-Acetyl-L-glutamate 5-semialdehyde + L-Glutamate => N2-Acetyl-L-ornithine + 2-Oxoglutarate  (cytosol)
   Genes: argD [BSU11220]

4. Argininosuccinate synthase (ARGSS), EC 6.3.4.5
   L-Aspartate + ATP + L-Citrulline => AMP + N(omega)-(L-Arginino)succinate + H+ + Diphosphate  (cytosol)
   Genes: argG [BSU29450]

5. Argininosuccinate lyase (ARGSL), EC 4.3.2.1
   N(omega)-(L-Arginino)succinate => L-Arginine + Fumarate  (cytosol)
   Genes: argH [BSU29440]

6. Carbamoyl-phosphate synthase (glutamine-hydrolysing) (CBPS), EC 6.3.5.5
   2 ATP + L-Glutamine + H2O + Bicarbonate => 2 ADP + Carbamoyl phosphate + L-Glutamate + 2 H+ + Phosphate  (cytosol)
   Genes: (carA [BSU11230] and carB [BSU11240]) or (pyrAA [BSU15510] and pyrAB [BSU15520])

7. Glutamate 5-kinase (GLU5K), EC 2.7.2.11
   ATP + L-Glutamate => ADP + L-Glutamate 5-phosphate  (cytosol)
   Genes: proB [BSU13120] or proJ [BSU18470]

8. Glutamate-5-semialdehyde dehydrogenase (G5SD), EC 1.2.1.41
   L-Glutamate 5-phosphate + H+ + NADPH => L-Glutamate 5-semialdehyde + NADP+ + Phosphate  (cytosol)
   Genes: proA [BSU13130]

9. L-glutamate 5-semialdehyde dehydratase (spontaneous) (G5SADs)
   L-Glutamate 5-semialdehyde => 1-Pyrroline-5-carboxylate + H2O + H+  (cytosol)

10. Pyrroline-5-carboxylate reductase (P5CR), EC 1.5.1.2
   1-Pyrroline-5-carboxylate + 2 H+ + NADPH => NADP+ + L-Proline  (cytosol)
   Genes: proCC [BSU12910] or proH [BSU18480] or proI [BSU23800]